Pathway: Aminoacyl-tRNA biosynthesis - Rickettsia prowazekii Madrid E
KEGG pathway rpr00970
Organism: Rickettsia prowazekii Madrid E (Prokaryotes > Bacteria > Alphaproteobacteria > Rickettsia)
Derived from the reference map by orthology, which does not show that the pathway is active here.
Class: Genetic Information Processing > Translation

Reactions
  L-Tyrosine => L-Tyrosyl-tRNA(Tyr). ATP + L-Tyrosine + tRNA(Tyr) <=> AMP + Diphosphate + L-Tyrosyl-tRNA(Tyr) (R02918, EC 6.1.1.1). Catalysed by tyrosyl-tRNA synthetase: RP556.
  L-Alanine => L-Alanyl-tRNA. ATP + L-Alanine + tRNA(Ala) <=> AMP + Diphosphate + L-Alanyl-tRNA (R03038, EC 6.1.1.7). Catalysed by alanyl-tRNA synthetase: RP856.
  L-Arginine => L-Arginyl-tRNA(Arg). ATP + L-Arginine + tRNA(Arg) <=> AMP + Diphosphate + L-Arginyl-tRNA(Arg) (R03646, EC 6.1.1.19). Catalysed by arginyl-tRNA synthetase: RP065.
  L-Asparaginyl-tRNA(Asn) => L-Aspartyl-tRNA(Asn). L-Asparaginyl-tRNA(Asn) + L-Glutamate + Orthophosphate + ADP <=> L-Aspartyl-tRNA(Asn) + L-Glutamine + ATP + H2O (R04212, EC 6.3.5.6). Catalysed by aspartyl-tRNA(Asn)/glutamyl-tRNA(Gln) amidotransferase subunit A: RP152; aspartyl-tRNA(Asn)/glutamyl-tRNA(Gln) amidotransferase subunit B: RP151; aspartyl-tRNA(Asn)/glutamyl-tRNA(Gln) amidotransferase subunit C: RP153.
  L-Cysteine => L-Cysteinyl-tRNA(Cys). ATP + L-Cysteine + tRNA(Cys) <=> AMP + Diphosphate + L-Cysteinyl-tRNA(Cys) (R03650, EC 6.1.1.16). Catalysed by cysteinyl-tRNA synthetase: RP085.
  Glutaminyl-tRNA => L-Glutamyl-tRNA(Gln). Glutaminyl-tRNA + L-Glutamate + Orthophosphate + ADP <=> L-Glutamyl-tRNA(Gln) + L-Glutamine + ATP + H2O (R03905, EC 6.3.5.7). Catalysed by aspartyl-tRNA(Asn)/glutamyl-tRNA(Gln) amidotransferase subunit A: RP152; aspartyl-tRNA(Asn)/glutamyl-tRNA(Gln) amidotransferase subunit B: RP151; aspartyl-tRNA(Asn)/glutamyl-tRNA(Gln) amidotransferase subunit C: RP153.
  Glycine => Glycyl-tRNA(Gly). ATP + Glycine + tRNA(Gly) <=> AMP + Diphosphate + Glycyl-tRNA(Gly) (R03654, EC 6.1.1.14). Catalysed by glycyl-tRNA synthetase alpha chain: RP850; glycyl-tRNA synthetase beta chain: RP849.
  L-Histidine => L-Histidyl-tRNA(His). ATP + L-Histidine + tRNA(His) <=> AMP + Diphosphate + L-Histidyl-tRNA(His) (R03655, EC 6.1.1.21). Catalysed by histidyl-tRNA synthetase: RP308.
  L-Isoleucine => L-Isoleucyl-tRNA(Ile). ATP + L-Isoleucine + tRNA(Ile) <=> AMP + Diphosphate + L-Isoleucyl-tRNA(Ile) (R03656, EC 6.1.1.5). Catalysed by isoleucyl-tRNA synthetase: RP617.
  L-Leucine => L-Leucyl-tRNA. ATP + L-Leucine + tRNA(Leu) <=> AMP + Diphosphate + L-Leucyl-tRNA (R03657, EC 6.1.1.4). Catalysed by leucyl-tRNA synthetase: RP421.
  L-Lysine => L-Lysyl-tRNA. ATP + L-Lysine + tRNA(Lys) <=> AMP + Diphosphate + L-Lysyl-tRNA (R03658, EC 6.1.1.6). Catalysed by lysyl-tRNA synthetase, class I: RP371.
  L-Methionine => L-Methionyl-tRNA. ATP + L-Methionine + tRNA(Met) <=> AMP + Diphosphate + L-Methionyl-tRNA (R03659, EC 6.1.1.10). Catalysed by methionyl-tRNA synthetase: RP683.
  L-Methionyl-tRNA + 10-Formyltetrahydrofolate <=> Tetrahydrofolate + N-Formylmethionyl-tRNA (R03940, EC 2.1.2.9). Catalysed by methionyl-tRNA formyltransferase: RP209.
  L-Phenylalanine => L-Phenylalanyl-tRNA(Phe). ATP + L-Phenylalanine + tRNA(Phe) <=> AMP + Diphosphate + L-Phenylalanyl-tRNA(Phe) (R03660, EC 6.1.1.20). Catalysed by phenylalanyl-tRNA synthetase alpha chain: RP417; phenylalanyl-tRNA synthetase beta chain: RP418.
  L-Proline => L-Prolyl-tRNA(Pro). ATP + L-Proline + tRNA(Pro) <=> AMP + Diphosphate + L-Prolyl-tRNA(Pro) (R03661, EC 6.1.1.15). Catalysed by prolyl-tRNA synthetase: RP384.
  L-Serine => L-Seryl-tRNA(Ser). ATP + L-Serine + tRNA(Ser) <=> AMP + Diphosphate + L-Seryl-tRNA(Ser) (R03662, EC 6.1.1.11). Catalysed by seryl-tRNA synthetase: RP783.
  L-Threonine => L-Threonyl-tRNA(Thr). ATP + L-Threonine + tRNA(Thr) <=> AMP + Diphosphate + L-Threonyl-tRNA(Thr) (R03663, EC 6.1.1.3). Catalysed by threonyl-tRNA synthetase: RP221.
  L-Tryptophan => L-Tryptophanyl-tRNA(Trp). ATP + L-Tryptophan + tRNA(Trp) <=> AMP + Diphosphate + L-Tryptophanyl-tRNA(Trp) (R03664, EC 6.1.1.2). Catalysed by tryptophanyl-tRNA synthetase: RP468.
  L-Valine => L-Valyl-tRNA(Val). ATP + L-Valine + tRNA(Val) <=> AMP + Diphosphate + L-Valyl-tRNA(Val) (R03665, EC 6.1.1.9). Catalysed by valyl-tRNA synthetase: RP687.
  L-Aspartate => L-Aspartyl-tRNA(Asp). tRNA(Asp) + L-Aspartate + ATP <=> L-Aspartyl-tRNA(Asp) + Diphosphate + AMP (R05577, EC 6.1.1.12). Catalysed by aspartyl-tRNA synthetase: RP145.
  L-Glutamate => L-Glutamyl-tRNA(Glu). tRNA(Glu) + L-Glutamate + ATP <=> L-Glutamyl-tRNA(Glu) + Diphosphate + AMP (R05578, EC 6.1.1.17). Catalysed by glutamyl-tRNA synthetase: RP325, RP623.
  L-Serine => L-Seryl-tRNA(Sec). ATP + L-Serine + tRNA(Sec) <=> AMP + Diphosphate + L-Seryl-tRNA(Sec) (R08218, EC 6.1.1.11). Catalysed by seryl-tRNA synthetase: RP783.

Other genes on the map
  tRNA_Ala_(GGC) (tRNA_Ala_GGC): tRNA Ala (GGC) [K14218]
  tRNA_Ala_(TGC) (tRNA_Ala_TGC): tRNA Ala (TGC) [K14218]
  tRNA_Arg_(ACG) (tRNA_Arg_ACG): tRNA Arg (ACG) [K14219]
  tRNA_Arg_(CCG) (tRNA_Arg_CCG): tRNA Arg (CCG) [K14219]
  tRNA_Arg_(TCT) (tRNA_Arg_TCT): tRNA Arg (TCT) [K14219]
  tRNA_Asn_(GTT) (tRNA_Asn_GTT): tRNA Asn (GTT) [K14220]
  tRNA_Asp_(GTC) (tRNA_Asp_GTC): tRNA Asp (GTC) [K14221]
  tRNA_Cys_(GCA) (tRNA_Cys_GCA): tRNA Cys (GCA) [K14222]
  tRNA_Gln_(TTG) (tRNA_Gln_TTG): tRNA Gln (TTG) [K14223]
  tRNA_Glu_(TTC) (tRNA_Glu_TTC): tRNA Glu (TTC) [K14224]
  tRNA_Gly_(GCC) (tRNA_Gly_GCC): tRNA Gly (GCC) [K14225]
  tRNA_Gly_(TCC) (tRNA_Gly_TCC): tRNA Gly (TCC) [K14225]
  tRNA_His_(GTG) (tRNA_His_GTG): tRNA His (GTG) [K14226]
  tRNA_Ile_(GAT) (tRNA_Ile_GAT): tRNA Ile (GAT) [K14227]
  tRNA_Leu_(GAG) (tRNA_Leu_GAG): tRNA Leu (GAG) [K14228]
  tRNA_Leu_(TAG) (tRNA_Leu_TAG): tRNA Leu (TAG) [K14228]
  tRNA_Leu_(TAA) (tRNA_Leu_TAA): tRNA Leu (TAA) [K14228]
  tRNA_Lys_(TTT) (tRNA_Lys_TTT): tRNA Lys (TTT) [K14229]
  tRNA_fMet_(CAT) (tRNA_fMet_CAT): tRNA fMet (CAT) [K14230]
  tRNA_Met_(CAT) (tRNA_Met_CAT): tRNA Met (CAT) [K14230]
  tRNA_Ile_(CAT) (tRNA_Ile_CAT): tRNA Ile (CAT) [K14230]
  tRNA_Phe_(GAA) (tRNA_Phe_GAA_-1): tRNA Phe (GAA) [K14231]
  tRNA_Pro_(TGG) (tRNA_Pro_TGG): tRNA Pro (TGG) [K14232]
  tRNA_Ser_(GCT) (tRNA_Ser_GCT): tRNA Ser (GCT) [K14233]
  tRNA_Ser_(GGA) (tRNA_Ser_GGA): tRNA Ser (GGA) [K14233]
  tRNA_Ser_(TGA) (tRNA_Ser_TGA): tRNA Ser (TGA) [K14233]
  tRNA_Thr_(GGT) (tRNA_Thr_GGT): tRNA Thr (GGT) [K14234]
  tRNA_Thr_(CGT) (tRNA_Thr_CGT): tRNA Thr (CGT) [K14234]
  tRNA_Thr_(TGT) (tRNA_Thr_TGT): tRNA Thr (TGT) [K14234]
  tRNA_Trp_(CCA) (tRNA_Trp_CCA): tRNA Trp (CCA) [K14235]
  tRNA_Tyr_(GTA) (tRNA_Tyr_GTA): tRNA Tyr (GTA) [K14236]
  tRNA_Val_(TAC) (tRNA_Val_TAC): tRNA Val (TAC) [K14237]
  tRNA_Phe_(GAA) (tRNA_Phe_GAA_-2): tRNA Phe (GAA) [K14237]
